A KEGG organism pathway
Organism: Paenibacillus yonginensis (Prokaryotes > Bacteria > Bacilli > Paenibacillus)
Projected from a reference pathway through KEGG orthologs, so not all of it need apply to this organism.

Reaction sequence 1
1) beta-D-Glucose 6-phosphate <=> D-Glucono-1,5-lactone 6-phosphate. beta-D-Glucose 6-phosphate + NADP+ <=> D-Glucono-1,5-lactone 6-phosphate + NADPH + H+ (R02736, EC 1.1.1.363, 1.1.1.49). Catalysed by glucose-6-phosphate 1-dehydrogenase: AWM70_04265, AWM70_05970, AWM70_14890. Alternatively: beta-D-Glucose 6-phosphate + NAD+ <=> D-Glucono-1,5-lactone 6-phosphate + NADH + H+ (R10907, EC 1.1.1.363). Catalysed by glucose-6-phosphate 1-dehydrogenase: AWM70_04265, AWM70_05970, AWM70_14890.
2) D-Glucono-1,5-lactone 6-phosphate <=> 6-Phospho-D-gluconate. D-Glucono-1,5-lactone 6-phosphate + H2O <=> 6-Phospho-D-gluconate (R02035, EC 3.1.1.31). Catalysed by 6-phosphogluconolactonase: AWM70_04550, AWM70_21050.
3) 6-Phospho-D-gluconate <=> D-Ribulose 5-phosphate. 6-Phospho-D-gluconate + NADP+ <=> D-Ribulose 5-phosphate + CO2 + NADPH + H+ (R01528, EC 1.1.1.44). Catalysed by 6-phosphogluconate dehydrogenase: AWM70_04270, AWM70_05975, AWM70_10820. Alternatively: 6-Phospho-D-gluconate + NAD+ <=> D-Ribulose 5-phosphate + CO2 + NADH + H+ (R10221, EC 1.1.1.343). Catalysed by 6-phosphogluconate dehydrogenase: AWM70_04270, AWM70_05975, AWM70_10820.
4) D-Ribulose 5-phosphate <=> D-Xylulose 5-phosphate (R01529, EC 5.1.3.1). Catalysed by ribulose-phosphate 3-epimerase: AWM70_10570.
5) From the product of step 3: D-Ribulose 5-phosphate <=> D-Ribose 5-phosphate. D-Ribose 5-phosphate <=> D-Ribulose 5-phosphate (R01056, EC 5.3.1.6). Catalysed by ribose 5-phosphate isomerase A: AWM70_04600.
6) D-Ribose 5-phosphate + D-Xylulose 5-phosphate <=> Sedoheptulose 7-phosphate + D-Glyceraldehyde 3-phosphate. Sedoheptulose 7-phosphate + D-Glyceraldehyde 3-phosphate <=> D-Ribose 5-phosphate + D-Xylulose 5-phosphate (R01641, EC 2.2.1.1). Catalysed by transketolase: AWM70_02295.
7) Sedoheptulose 7-phosphate + D-Glyceraldehyde 3-phosphate <=> D-Erythrose 4-phosphate + D-Fructose 6-phosphate (R08575, EC 2.2.1.2). Catalysed by transaldolase: AWM70_06930.
8) D-Erythrose 4-phosphate + D-Xylulose 5-phosphate <=> D-Fructose 6-phosphate + D-Glyceraldehyde 3-phosphate. D-Fructose 6-phosphate + D-Glyceraldehyde 3-phosphate <=> D-Erythrose 4-phosphate + D-Xylulose 5-phosphate (R01067, EC 2.2.1.1). Catalysed by transketolase: AWM70_02295.
9) D-Fructose 6-phosphate <=> alpha-D-Glucose 6-phosphate. alpha-D-Glucose 6-phosphate <=> D-Fructose 6-phosphate (R13199, EC 5.3.1.9). Catalysed by glucose-6-phosphate isomerase: AWM70_02305.
10) alpha-D-Glucose 6-phosphate <=> beta-D-Glucose 6-phosphate (R02739, EC 5.3.1.9). Catalysed by glucose-6-phosphate isomerase: AWM70_02305.

Reaction sequence 2
1) D-Galacturonate <=> D-Tagaturonate (R01983, EC 5.3.1.12). Catalysed by glucuronate isomerase: AWM70_08165.
2) D-Tagaturonate <=> D-Altronate. D-Altronate + NAD+ <=> D-Tagaturonate + NADH + H+ (R02555, EC 1.1.1.58). Catalysed by tagaturonate reductase: AWM70_07915.
3) D-Altronate <=> 2-Dehydro-3-deoxy-D-gluconate. D-Altronate <=> 2-Dehydro-3-deoxy-D-gluconate + H2O (R01540, EC 4.2.1.7). Catalysed by altronate hydrolase: AWM70_07920; altronate dehydratase small subunit: AWM70_07750; altronate dehydratase large subunit: AWM70_07755.
4) 2-Dehydro-3-deoxy-D-gluconate <=> 2-Dehydro-3-deoxy-6-phospho-D-gluconate. ATP + 2-Dehydro-3-deoxy-D-gluconate <=> ADP + 2-Dehydro-3-deoxy-6-phospho-D-gluconate (R01541, EC 2.7.1.45). Catalysed by 2-dehydro-3-deoxygluconokinase: AWM70_00455, AWM70_07360.
5) 2-Dehydro-3-deoxy-6-phospho-D-gluconate <=> Pyruvate + D-Glyceraldehyde 3-phosphate. 2-Dehydro-3-deoxy-6-phospho-D-gluconate <=> D-Glyceraldehyde 3-phosphate + Pyruvate (R05605, EC 4.1.2.14). Catalysed by 2-dehydro-3-deoxyphosphogluconate aldolase / (4S)-4-hydroxy-2-oxoglutarate aldolase: AWM70_07365.

Reaction sequence 3
1) D-Ribulose 5-phosphate + Formaldehyde <=> D-arabino-Hex-3-ulose 6-phosphate (R05338, EC 4.1.2.43). Catalysed by 3-hexulose-6-phosphate synthase: AWM70_20320.
2) D-arabino-Hex-3-ulose 6-phosphate <=> D-Fructose 6-phosphate (R05339, EC 5.3.1.27). Catalysed by 6-phospho-3-hexuloisomerase: AWM70_20315.
3) D-Fructose 6-phosphate <=> D-Fructose 1,6-bisphosphate. ATP + D-Fructose 6-phosphate <=> ADP + D-Fructose 1,6-bisphosphate (R00756, EC 2.7.1.11). Catalysed by 6-phosphofructokinase 1: AWM70_03980.
4) D-Fructose 1,6-bisphosphate <=> D-Glyceraldehyde 3-phosphate. D-Fructose 1,6-bisphosphate <=> Glycerone phosphate + D-Glyceraldehyde 3-phosphate (R01068, EC 4.1.2.13). Catalysed by fructose-bisphosphate aldolase, class II: AWM70_18465.

Reaction sequence 4
1) Acetyl-CoA <=> Acetyl phosphate. Acetyl-CoA + Orthophosphate <=> CoA + Acetyl phosphate (R00230, EC 2.3.1.8). Catalysed by putative phosphotransacetylase: AWM70_05375.
2) Acetyl phosphate <=> Acetate. ATP + Acetate <=> ADP + Acetyl phosphate (R00315, EC 2.7.2.1). Catalysed by acetate kinase: AWM70_09625.

Reaction sequence 5
1) Phosphoenolpyruvate + CO2 <=> Oxaloacetate. Orthophosphate + Oxaloacetate <=> H2O + Phosphoenolpyruvate + CO2 (R00345, EC 4.1.1.31). Catalysed by phosphoenolpyruvate carboxylase: AWM70_16325.
2) Oxaloacetate <=> (S)-Malate. (S)-Malate + NAD+ <=> Oxaloacetate + NADH + H+ (R00342, EC 1.1.1.37). Catalysed by malate dehydrogenase: AWM70_03475.

Reaction sequence 6 (genes listed for only part of it)
1) CO2 + D-Ribulose 1,5-bisphosphate <=> 3-Phospho-D-glycerate. Reaction R00024. No gene is listed for this step.
2) 3-Phospho-D-glycerate <=> 3-Phospho-D-glyceroyl phosphate. ATP + 3-Phospho-D-glycerate <=> ADP + 3-Phospho-D-glyceroyl phosphate (R01512, EC 2.7.2.3). Catalysed by phosphoglycerate kinase: pgk (AWM70_18125).
3) 3-Phospho-D-glyceroyl phosphate <=> D-Glyceraldehyde 3-phosphate. D-Glyceraldehyde 3-phosphate + Orthophosphate + NAD+ <=> 3-Phospho-D-glyceroyl phosphate + NADH + H+ (R01061, EC 1.2.1.12). Catalysed by glyceraldehyde 3-phosphate dehydrogenase (phosphorylating): AWM70_18130.
4) D-Glyceraldehyde 3-phosphate <=> Glycerone phosphate (R01015, EC 5.3.1.1). Catalysed by triosephosphate isomerase (TIM): tpiA (AWM70_18120).
5) D-Glyceraldehyde 3-phosphate + Glycerone phosphate <=> D-Fructose 1,6-bisphosphate. Reaction R01068 (AWM70_18465), as in step 4 of reaction sequence 3.
6) D-Fructose 1,6-bisphosphate <=> D-Fructose 6-phosphate. D-Fructose 1,6-bisphosphate + H2O <=> D-Fructose 6-phosphate + Orthophosphate (R00762, EC 3.1.3.11). Catalysed by fructose-1,6-bisphosphatase III: AWM70_20105.
7) D-Fructose 6-phosphate + D-Glyceraldehyde 3-phosphate <=> D-Erythrose 4-phosphate + D-Xylulose 5-phosphate. Reaction R01067 (AWM70_02295), as in step 8 of reaction sequence 1.
8) D-Erythrose 4-phosphate + Glycerone phosphate <=> Sedoheptulose 1,7-bisphosphate. Sedoheptulose 1,7-bisphosphate <=> Glycerone phosphate + D-Erythrose 4-phosphate (R01829, EC 4.1.2.13). Catalysed by fructose-bisphosphate aldolase, class II: AWM70_18465.
9) From the product of step 7: D-Erythrose 4-phosphate + D-Fructose 6-phosphate <=> Sedoheptulose 7-phosphate + D-Glyceraldehyde 3-phosphate. Reaction R08575 (AWM70_06930), as in step 7 of reaction sequence 1.
10) From the product of step 8: Sedoheptulose 1,7-bisphosphate <=> Sedoheptulose 7-phosphate. Reaction R01845. No gene is listed for this step.
11) Sedoheptulose 7-phosphate + D-Glyceraldehyde 3-phosphate <=> D-Ribose 5-phosphate + D-Xylulose 5-phosphate. Reaction R01641 (AWM70_02295), as in step 6 of reaction sequence 1.
12) D-Ribose 5-phosphate <=> D-Ribulose 5-phosphate. Reaction R01056 (AWM70_04600), as in step 5 of reaction sequence 1.
13) From the product of step 11: D-Xylulose 5-phosphate <=> D-Ribulose 5-phosphate. Reaction R01529 (AWM70_10570), as in step 4 of reaction sequence 1.
14) D-Ribulose 5-phosphate <=> D-Ribulose 1,5-bisphosphate. Reaction R01523. No gene is listed for this step.

Reaction sequence 7 (genes listed for only part of it)
1) Acetyl-CoA <=> Pyruvate. 2 Reduced ferredoxin + Acetyl-CoA + CO2 + 2 H+ <=> 2 Oxidized ferredoxin + Pyruvate + CoA (R01196, EC 1.2.7.1, 1.2.7.11). Catalysed by pyruvate ferredoxin oxidoreductase alpha subunit: AWM70_07840; pyruvate ferredoxin oxidoreductase gamma subunit: AWM70_07835; 2-oxoglutarate/2-oxoacid ferredoxin oxidoreductase subunit alpha: AWM70_05365; 2-oxoglutarate/2-oxoacid ferredoxin oxidoreductase subunit beta: AWM70_05370.
2) Pyruvate <=> Phosphoenolpyruvate. Reaction R00199 or R00206. No gene is listed for this step.
3) Phosphoenolpyruvate <=> Oxaloacetate. Reaction R00345 (AWM70_16325), as in step 1 of reaction sequence 5.
4) Oxaloacetate <=> (S)-Malate. Reaction R00342 (AWM70_03475), as in step 2 of reaction sequence 5.
5) (S)-Malate <=> Fumarate. (S)-Malate <=> Fumarate + H2O (R01082, EC 4.2.1.2). Catalysed by fumarate hydratase, class I: AWM70_03490.
6) Fumarate <=> Succinate. Quinone + Succinate <=> Hydroquinone + Fumarate (R02164, EC 1.3.5.1). Catalysed by succinate dehydrogenase flavoprotein subunit: sdhA (AWM70_14225); succinate dehydrogenase iron-sulfur subunit: sdhB (AWM70_14220); succinate dehydrogenase cytochrome b subunit: AWM70_14230.
7) Succinate <=> Succinyl-CoA. ATP + Succinate + CoA <=> ADP + Orthophosphate + Succinyl-CoA (R00405, EC 6.2.1.5). Catalysed by succinyl-CoA synthetase alpha subunit: AWM70_04905; succinyl-CoA synthetase beta subunit: sucC (AWM70_04900).
8) Succinyl-CoA <=> 2-Oxoglutarate. 2 Reduced ferredoxin + Succinyl-CoA + CO2 + 2 H+ <=> 2 Oxidized ferredoxin + 2-Oxoglutarate + CoA (R01197, EC 1.2.7.11, 1.2.7.3). Catalysed by 2-oxoglutarate/2-oxoacid ferredoxin oxidoreductase subunit alpha: AWM70_05365; 2-oxoglutarate/2-oxoacid ferredoxin oxidoreductase subunit beta: AWM70_05370.
9) 2-Oxoglutarate <=> Isocitrate. Isocitrate + NADP+ <=> 2-Oxoglutarate + CO2 + NADPH + H+ (R00267, EC 1.1.1.42). Catalysed by isocitrate dehydrogenase: AWM70_03470.
10) Isocitrate <=> cis-Aconitate. Isocitrate <=> cis-Aconitate + H2O (R01900, EC 4.2.1.3). Catalysed by aconitate hydratase: AWM70_22070.
11) cis-Aconitate <=> Citrate. Citrate <=> cis-Aconitate + H2O (R01325, EC 4.2.1.3). Catalysed by aconitate hydratase: AWM70_22070.
12) Citrate <=> (3S)-Citryl-CoA. Reaction R01322. No gene is listed for this step.
13) (3S)-Citryl-CoA <=> Oxaloacetate + Acetyl-CoA. Reaction R00354. No gene is listed for this step.

Reaction sequence 8 (genes listed for only part of it)
1) Oxaloacetate + Propanoyl-CoA <=> 2-Methylcitrate. 2-Methylcitrate + CoA <=> Propanoyl-CoA + Oxaloacetate + H2O (R00931, EC 2.3.3.5). Catalysed by 2-methylcitrate synthase: AWM70_03465.
2) 2-Methylcitrate <=> 2-Methyl-trans-aconitate. Reaction R11263. No gene is listed for this step.
3) 2-Methyl-trans-aconitate <=> (Z)-But-2-ene-1,2,3-tricarboxylate. Reaction R11264. No gene is listed for this step.
4) (Z)-But-2-ene-1,2,3-tricarboxylate <=> (2S,3R)-3-Hydroxybutane-1,2,3-tricarboxylate. (2S,3R)-3-Hydroxybutane-1,2,3-tricarboxylate <=> (Z)-But-2-ene-1,2,3-tricarboxylate + H2O (R04425, EC 4.2.1.99). Catalysed by aconitate hydratase A / 2-methylisocitrate dehydratase: AWM70_22070.
5) (2S,3R)-3-Hydroxybutane-1,2,3-tricarboxylate <=> Succinate. Reaction R00409. No gene is listed for this step.
6) Succinate <=> Fumarate. Reaction R02164 (sdhA, sdhB, AWM70_14230), as in step 6 of reaction sequence 7.
7) Fumarate <=> (S)-Malate. Reaction R01082 (AWM70_03490), as in step 5 of reaction sequence 7.
8) (S)-Malate <=> Oxaloacetate. Reaction R00342 (AWM70_03475), as in step 2 of reaction sequence 5. Alternatively: (S)-Malate + Quinone <=> Oxaloacetate + Hydroquinone (R00361, EC 1.1.5.4). Catalysed by malate dehydrogenase (quinone): AWM70_19765.

Reaction sequence 9 (genes listed for only part of it)
1) Sulfate <=> Adenylyl sulfate. ATP + Sulfate <=> Diphosphate + Adenylyl sulfate (R00529, EC 2.7.7.4). Catalysed by sulfate adenylyltransferase: sat (AWM70_16435).
2) Adenylyl sulfate <=> 3'-Phosphoadenylyl sulfate. Reaction R00509. No gene is listed for this step.
3) 3'-Phosphoadenylyl sulfate <=> Sulfite. Thioredoxin + 3'-Phosphoadenylyl sulfate <=> Thioredoxin disulfide + Sulfite + Adenosine 3',5'-bisphosphate (R02021, EC 1.8.4.8). Catalysed by phosphoadenosine phosphosulfate reductase: AWM70_16440.
4) Sulfite <=> Hydrogen sulfide. Hydrogen sulfide + 3 NADP+ + 3 H2O <=> Sulfite + 3 NADPH + 3 H+ (R00858, EC 1.8.1.2). Catalysed by sulfite reductase (NADPH) flavoprotein alpha-component: AWM70_06220, AWM70_06470; sulfite reductase (NADPH) hemoprotein beta-component: AWM70_06475.

Reaction sequence 10 (genes listed for only part of it)
1) Nitrate <=> Nitrite. Reaction R00791 or R00794 or R00796 or R00798. No gene is listed for this step.
2) Nitrite <=> Ammonia. Ammonia + 3 NAD+ + 2 H2O <=> Nitrite + 3 NADH + 3 H+ (R00787, EC 1.7.1.4). Catalysed by nitrite reductase [NAD(P)H] small subunit: AWM70_02500, AWM70_08890; nitrite reductase [NAD(P)H] large subunit: AWM70_02495, AWM70_08895. Alternatively: Ammonia + 3 NADP+ + 2 H2O <=> Nitrite + 3 NADPH + 3 H+ (R00789, EC 1.7.1.4). Catalysed by nitrite reductase [NAD(P)H] small subunit: AWM70_02500, AWM70_08890; nitrite reductase [NAD(P)H] large subunit: AWM70_02495, AWM70_08895.

Further reactions
* Acetyl-CoA <=> Malonyl-CoA. ATP + Acetyl-CoA + HCO3- <=> ADP + Orthophosphate + Malonyl-CoA (R00742, EC 6.4.1.2). Catalysed by acetyl-CoA carboxylase, biotin carboxylase subunit: AWM70_10255; acetyl-CoA carboxylase carboxyl transferase subunit alpha: AWM70_03440; acetyl-CoA carboxylase carboxyl transferase subunit beta: AWM70_03435; acetyl-CoA carboxylase biotin carboxyl carrier protein: AWM70_10260.
* Propenoyl-CoA <=> Propanoyl-CoA. Propanoyl-CoA + NADP+ <=> Propenoyl-CoA + NADPH + H+ (R00919, EC 1.3.1.-). Catalysed by acrylyl-CoA reductase (NADPH): AWM70_19350.
* 4-Hydroxy-2-oxopentanoate <=> Pyruvate + Acetaldehyde. Acetaldehyde + Pyruvate <=> 4-Hydroxy-2-oxopentanoate (R00750, EC 4.1.3.39). Catalysed by 4-hydroxy 2-oxovalerate aldolase: AWM70_02710.
* Acetaldehyde <=> Acetyl-CoA. Acetaldehyde + CoA + NAD+ <=> Acetyl-CoA + NADH + H+ (R00228, EC 1.2.1.10). Catalysed by acetaldehyde dehydrogenase / alcohol dehydrogenase: AWM70_10430.
* Oxaloacetate + Acetyl-CoA <=> Citrate. Citrate + CoA <=> Acetyl-CoA + H2O + Oxaloacetate (R00351, EC 2.3.3.1, 2.3.3.5). Catalysed by citrate synthase: AWM70_03465.
* Isocitrate <=> Oxalosuccinate. Isocitrate + NADP+ <=> Oxalosuccinate + NADPH + H+ (R01899, EC 1.1.1.42). Catalysed by isocitrate dehydrogenase: AWM70_03470.
* Oxalosuccinate <=> 2-Oxoglutarate. Oxalosuccinate <=> 2-Oxoglutarate + CO2 (R00268, EC 1.1.1.42). Catalysed by isocitrate dehydrogenase: AWM70_03470.
* 2-Oxoglutarate <=> L-Glutamate. L-Glutamate + NADP+ + H2O <=> 2-Oxoglutarate + Ammonia + NADPH + H+ (R00248, EC 1.4.1.13). Catalysed by glutamate synthase (NADPH) small chain: AWM70_08480.
* Glycine <=> L-Serine. 5,10-Methylenetetrahydrofolate + Glycine + H2O <=> Tetrahydrofolate + L-Serine (R00945, EC 2.1.2.1). Catalysed by glycine hydroxymethyltransferase: AWM70_17470.
* Hydroxypyruvate <=> D-Glycerate. D-Glycerate + NAD+ <=> Hydroxypyruvate + NADH + H+ (R01388, EC 1.1.1.81). Catalysed by glyoxylate/hydroxypyruvate/2-ketogluconate reductase: AWM70_02405.
* D-Glycerate <=> 2-Phospho-D-glycerate. D-Glycerate + ATP <=> 2-Phospho-D-glycerate + ADP (R08572, EC 2.7.1.165). Catalysed by glycerate 2-kinase: AWM70_12175.
* 2-Phospho-D-glycerate <=> Phosphoenolpyruvate. 2-Phospho-D-glycerate <=> Phosphoenolpyruvate + H2O (R00658, EC 4.2.1.11). Catalysed by enolase 1/2/3: eno (AWM70_18110).
* (3S)-3-Hydroxyadipyl-CoA <=> 3-Oxoadipyl-CoA. (3S)-3-Hydroxyadipyl-CoA + NAD+ <=> 3-Oxoadipyl-CoA + NADH + H+ (R06941, EC 1.1.1.157). Catalysed by 3-hydroxybutyryl-CoA dehydrogenase: AWM70_09630.
* Acetate <=> Acetyl-CoA. ATP + Acetate + CoA <=> AMP + Diphosphate + Acetyl-CoA (R00235, EC 6.2.1.1). Catalysed by acetyl-CoA synthetase: AWM70_06445, AWM70_10760.
* Formate + Tetrahydrofolate <=> 10-Formyltetrahydrofolate. Tetrahydrofolate + Formate + ATP <=> ADP + Orthophosphate + 10-Formyltetrahydrofolate (R00943, EC 6.3.4.3). Catalysed by formate--tetrahydrofolate ligase: AWM70_02110.
* 10-Formyltetrahydrofolate <=> 5,10-Methenyltetrahydrofolate. 5,10-Methenyltetrahydrofolate + H2O <=> 10-Formyltetrahydrofolate + H+ (R01655, EC 3.5.4.9). Catalysed by methylenetetrahydrofolate dehydrogenase (NADP+) / methenyltetrahydrofolate cyclohydrolase: AWM70_10230.
* 5,10-Methenyltetrahydrofolate <=> 5,10-Methylenetetrahydrofolate. 5,10-Methylenetetrahydrofolate + NADP+ <=> 5,10-Methenyltetrahydrofolate + NADPH (R01220, EC 1.5.1.5). Catalysed by methylenetetrahydrofolate dehydrogenase (NADP+) / methenyltetrahydrofolate cyclohydrolase: AWM70_10230.
* 5,10-Methylenetetrahydrofolate <=> 5-Methyltetrahydrofolate. 5-Methyltetrahydrofolate + NAD+ <=> 5,10-Methylenetetrahydrofolate + NADH + H+ (R07168, EC 1.5.1.54). Catalysed by methionine synthase / methylenetetrahydrofolate reductase (NADH): AWM70_10640.
* Fumarate <=> Succinate. Fumarate + Coenzyme M + Coenzyme B <=> Succinate + Coenzyme M 7-mercaptoheptanoylthreonine-phosphate heterodisulfide (R10660, EC 1.3.4.1). Catalysed by fumarate reductase (CoM/CoB) subunit A: AWM70_00700.
* (2R)-3-Sulfolactate <=> 3-Sulfopyruvate. (2R)-3-Sulfolactate + NAD+ <=> 3-Sulfopyruvate + NADH + H+ (R07136, EC 1.1.1.37). Catalysed by malate dehydrogenase: AWM70_03475.
* L-Aspartate <=> 4-Phospho-L-aspartate. ATP + L-Aspartate <=> ADP + 4-Phospho-L-aspartate (R00480, EC 2.7.2.4). Catalysed by aspartate kinase: AWM70_05250, AWM70_10310.
* 4-Phospho-L-aspartate <=> L-Aspartate 4-semialdehyde. L-Aspartate 4-semialdehyde + Orthophosphate + NADP+ <=> 4-Phospho-L-aspartate + NADPH + H+ (R02291, EC 1.2.1.11). Catalysed by aspartate-semialdehyde dehydrogenase: AWM70_05245.
* Ascorbate <=> L-Ascorbate 6-phosphate. Protein N(pi)-phospho-L-histidine + Ascorbate <=> Protein histidine + L-Ascorbate 6-phosphate (R07671, EC 2.7.1.194). Catalysed by ascorbate PTS system EIIB component: AWM70_12005; ascorbate PTS system EIIC component: AWM70_12000.
* L-Ribulose 5-phosphate <=> D-Xylulose 5-phosphate (R05850, EC 5.1.3.4). Catalysed by L-ribulose-5-phosphate 4-epimerase: araD (AWM70_19680).
* 4,5-Dihydroxyphthalate <=> 3,4-Dihydroxybenzoate. 4,5-Dihydroxyphthalate <=> 3,4-Dihydroxybenzoate + CO2 (R01635, EC 4.1.1.55). Catalysed by 4,5-dihydroxyphthalate decarboxylase: AWM70_00715.
* Acetaldehyde <=> Acetate. Acetaldehyde + NAD+ + H2O <=> Acetate + NADH + H+ (R00710, EC 1.2.1.3). Catalysed by aldehyde dehydrogenase (NAD+): AWM70_02095.
* Glycolate <=> Glyoxylate. Glycolate + NADP+ <=> Glyoxylate + NADPH + H+ (R00465, EC 1.1.1.79). Catalysed by glyoxylate/hydroxypyruvate/2-ketogluconate reductase: AWM70_02405.
* Pyruvate <=> Phosphoenolpyruvate. ATP + Pyruvate <=> ADP + Phosphoenolpyruvate (R00200, EC 2.7.1.40). Catalysed by pyruvate kinase: AWM70_03445, AWM70_20565.
* Pyruvate <=> Acetyl-CoA. Pyruvate + CoA + NAD+ <=> Acetyl-CoA + CO2 + NADH + H+ (R00209, EC 1.2.1.104). Catalysed by pyruvate dehydrogenase E1 component subunit alpha: AWM70_08510; pyruvate dehydrogenase E1 component subunit beta: AWM70_08505; dihydrolipoyl dehydrogenase: AWM70_08495, AWM70_10165; pyruvate dehydrogenase E2 component (dihydrolipoyllysine-residue acetyltransferase): AWM70_08500.
* Pyruvate <=> Acetyl-CoA. Acetyl-CoA + Formate <=> CoA + Pyruvate (R00212, EC 2.3.1.54). Catalysed by formate C-acetyltransferase: AWM70_10425.
* (S)-3-Hydroxybutanoyl-CoA <=> Acetoacetyl-CoA. (S)-3-Hydroxybutanoyl-CoA + NADP+ <=> Acetoacetyl-CoA + NADPH + H+ (R01976, EC 1.1.1.157). Catalysed by 3-hydroxybutyryl-CoA dehydrogenase: AWM70_09630.
* L-Glutamate <=> L-Glutamine. 2 L-Glutamate + NADP+ <=> L-Glutamine + 2-Oxoglutarate + NADPH + H+ (R00114, EC 1.4.1.13). Catalysed by glutamate synthase (NADPH) small chain: AWM70_08480.
* 2-Oxoglutarate <=> Succinyl-CoA. 2-Oxoglutarate + CoA + NAD+ <=> Succinyl-CoA + CO2 + NADH + H+ (R08549, EC 1.2.1.105). Catalysed by dihydrolipoyl dehydrogenase: AWM70_08495, AWM70_10165.
* L-Glutamate <=> L-Glutamyl-tRNA(Glu). tRNA(Glu) + L-Glutamate + ATP <=> L-Glutamyl-tRNA(Glu) + Diphosphate + AMP (R05578, EC 6.1.1.17). Catalysed by glutamyl-tRNA synthetase: AWM70_05610.
* L-Glutamyl-tRNA(Glu) <=> (S)-4-Amino-5-oxopentanoate. L-Glutamyl-tRNA(Glu) + NADPH + H+ <=> (S)-4-Amino-5-oxopentanoate + tRNA(Glu) + NADP+ (R04109, EC 1.2.1.70). Catalysed by glutamyl-tRNA reductase: AWM70_13675.
* (S)-4-Amino-5-oxopentanoate <=> 5-Aminolevulinate. 5-Aminolevulinate <=> (S)-4-Amino-5-oxopentanoate (R02272, EC 5.4.3.8). Catalysed by glutamate-1-semialdehyde 2,1-aminomutase: AWM70_13645, AWM70_22190.
* 5-Aminolevulinate <=> Porphobilinogen. 2 5-Aminolevulinate <=> Porphobilinogen + 2 H2O (R00036, EC 4.2.1.24). Catalysed by porphobilinogen synthase: AWM70_13650.
* Porphobilinogen <=> Hydroxymethylbilane. 4 Porphobilinogen + H2O <=> Hydroxymethylbilane + 4 Ammonia (R00084, EC 2.5.1.61). Catalysed by hydroxymethylbilane synthase: AWM70_13660.
* Hydroxymethylbilane <=> Uroporphyrinogen III. Hydroxymethylbilane <=> Uroporphyrinogen III + H2O (R03165, EC 4.2.1.75). Catalysed by uroporphyrinogen-III synthase: AWM70_17690; uroporphyrinogen III methyltransferase / synthase: AWM70_13655.
* Uroporphyrinogen III <=> Precorrin 2. 2 S-Adenosyl-L-methionine + Uroporphyrinogen III <=> 2 S-Adenosyl-L-homocysteine + Precorrin 2 (R03194, EC 2.1.1.107). Catalysed by uroporphyrin-III C-methyltransferase: AWM70_02505; uroporphyrinogen III methyltransferase / synthase: AWM70_13655.
* 3-Phospho-D-glycerate <=> 3-Phosphonooxypyruvate. 3-Phospho-D-glycerate + NAD+ <=> 3-Phosphonooxypyruvate + NADH + H+ (R01513, EC 1.1.1.95). Catalysed by D-3-phosphoglycerate dehydrogenase / 2-oxoglutarate reductase: AWM70_09980.
* Glycerone phosphate <=> Methylglyoxal. Glycerone phosphate <=> Methylglyoxal + Orthophosphate (R01016, EC 4.2.3.3). Catalysed by methylglyoxal synthase: AWM70_09710.
* D-Fructose 6-phosphate <=> D-Erythrose 4-phosphate. D-Fructose 6-phosphate + Orthophosphate <=> Acetyl phosphate + D-Erythrose 4-phosphate + H2O (R00761, EC 4.1.2.22). Catalysed by xylulose-5-phosphate/fructose-6-phosphate phosphoketolase: AWM70_17995.
* D-Ribose 5-phosphate <=> 5-Phospho-alpha-D-ribose 1-diphosphate. ATP + D-Ribose 5-phosphate <=> AMP + 5-Phospho-alpha-D-ribose 1-diphosphate (R01049, EC 2.7.6.1). Catalysed by ribose-phosphate pyrophosphokinase: AWM70_18240, AWM70_18880.
* L-Serine <=> O-Acetyl-L-serine. L-Serine + Acetyl-CoA <=> O-Acetyl-L-serine + CoA (R00586, EC 2.3.1.30). Catalysed by serine O-acetyltransferase: AWM70_16715.
* Hydrogen sulfide + O-Acetyl-L-serine <=> Acetate + L-Cysteine. O-Acetyl-L-serine + Hydrogen sulfide <=> L-Cysteine + Acetate (R00897, EC 2.5.1.47). Catalysed by cysteine synthase: AWM70_07165, AWM70_18750.
* L-Serine <=> 5,10-Methylenetetrahydromethanopterin. L-Serine + 5,6,7,8-Tetrahydromethanopterin <=> 5,10-Methylenetetrahydromethanopterin + Glycine + H2O (R09099, EC 2.1.2.1). Catalysed by glycine hydroxymethyltransferase: AWM70_17470.
* 2-Phospho-D-glycerate <=> 3-Phospho-D-glycerate (R01518, EC 5.4.2.11, 5.4.2.12). Catalysed by 2,3-bisphosphoglycerate-dependent phosphoglycerate mutase: gpmA (AWM70_04615); 2,3-bisphosphoglycerate-independent phosphoglycerate mutase: AWM70_18115; 2,3-bisphosphoglycerate-dependent phosphoglycerate mutase: AWM70_03815.
* alpha-D-Glucose 6-phosphate <=> beta-D-Fructose 6-phosphate (R02740, EC 5.3.1.9). Catalysed by glucose-6-phosphate isomerase: AWM70_02305.
* 4-Hydroxybenzoate <=> Phenol. 4-Hydroxybenzoate <=> Phenol + CO2 (R01238, EC 4.1.1.61). Catalysed by flavin prenyltransferase: AWM70_09855; 4-hydroxybenzoate decarboxylase subunit C: AWM70_14420.
* Formate <=> CO2. Formate + NAD+ <=> H+ + CO2 + NADH (R00519, EC 1.17.1.9). Catalysed by formate dehydrogenase major subunit: AWM70_12755.
* S-(Hydroxymethyl)glutathione <=> S-Formylglutathione. S-(Hydroxymethyl)glutathione + NAD+ <=> S-Formylglutathione + NADH + H+ (R06983, EC 1.1.1.284). Catalysed by S-(hydroxymethyl)glutathione dehydrogenase / alcohol dehydrogenase: AWM70_07680.
* D-Gluconic acid <=> 6-Phospho-D-gluconate. ATP + D-Gluconic acid <=> ADP + 6-Phospho-D-gluconate (R01737, EC 2.7.1.12). Catalysed by gluconokinase: AWM70_04570, AWM70_19080.
* D-Gluconic acid <=> 2-Keto-D-gluconic acid. D-Gluconic acid + NADP+ <=> 2-Keto-D-gluconic acid + NADPH + H+ (R01739, EC 1.1.1.215). Catalysed by glyoxylate/hydroxypyruvate/2-ketogluconate reductase: AWM70_02405.
* 2-Dehydro-3-deoxy-D-gluconate <=> (4S)-4,6-Dihydroxy-2,5-dioxohexanoate. 2-Dehydro-3-deoxy-D-gluconate + NAD+ <=> (4S)-4,6-Dihydroxy-2,5-dioxohexanoate + NADH + H+ (R01542, EC 1.1.1.127). Catalysed by 2-dehydro-3-deoxy-D-gluconate 5-dehydrogenase: AWM70_12090.
* L-Aspartate 4-semialdehyde <=> (2S,4S)-4-Hydroxy-2,3,4,5-tetrahydrodipicolinate. L-Aspartate 4-semialdehyde + Pyruvate <=> (2S,4S)-4-Hydroxy-2,3,4,5-tetrahydrodipicolinate + H2O (R10147, EC 4.3.3.7). Catalysed by 4-hydroxy-tetrahydrodipicolinate synthase: AWM70_05255.
* Urate <=> 5-Hydroxyisourate. Urate + Oxygen + H2O <=> 5-Hydroxyisourate + Hydrogen peroxide (R02106, EC 1.7.3.3). Catalysed by urate oxidase / 2-oxo-4-hydroxy-4-carboxy-5-ureidoimidazoline decarboxylase: AWM70_00910.
* 5-Hydroxyisourate <=> 5-Hydroxy-2-oxo-4-ureido-2,5-dihydro-1H-imidazole-5-carboxylate. 5-Hydroxyisourate + H2O <=> 5-Hydroxy-2-oxo-4-ureido-2,5-dihydro-1H-imidazole-5-carboxylate (R06601, EC 3.5.2.17). Catalysed by 5-hydroxyisourate hydrolase: AWM70_00915.
* 5-Hydroxy-2-oxo-4-ureido-2,5-dihydro-1H-imidazole-5-carboxylate <=> (S)-Allantoin. 5-Hydroxy-2-oxo-4-ureido-2,5-dihydro-1H-imidazole-5-carboxylate <=> (S)-Allantoin + CO2 (R06604, EC 4.1.1.97). Catalysed by urate oxidase / 2-oxo-4-hydroxy-4-carboxy-5-ureidoimidazoline decarboxylase: AWM70_00910.
* Ammonia <=> L-Glutamine. ATP + L-Glutamate + Ammonia <=> ADP + Orthophosphate + L-Glutamine (R00253, EC 6.3.1.2). Catalysed by glutamine synthetase: AWM70_02950, AWM70_08670.
* Allantoate <=> (S)-Ureidoglycine. Allantoate + H2O <=> (S)-Ureidoglycine + Ammonia + CO2 (R02423, EC 3.5.3.9). Catalysed by allantoate deiminase: AWM70_00925.
* 1,3,7-Trimethyluric acid <=> 3,6,8-Trimethylallantoin. 1,3,7-Trimethyluric acid + Oxygen + 2 H2O <=> 3,6,8-Trimethylallantoin + CO2 + Hydrogen peroxide (R07981, EC 1.7.3.3). Catalysed by urate oxidase / 2-oxo-4-hydroxy-4-carboxy-5-ureidoimidazoline decarboxylase: AWM70_00910.
* 3'-Phosphoadenylyl sulfate <=> Adenylyl sulfate. 3'-Phosphoadenylyl sulfate + H2O <=> Adenylyl sulfate + Orthophosphate (R00508, EC 3.1.3.7). Catalysed by bifunctional oligoribonuclease and PAP phosphatase NrnA: AWM70_05195.
* O-Succinyl-L-homoserine + Hydrogen sulfide <=> L-Homocysteine + Succinate (R01288, EC 2.5.1.48). Catalysed by cystathionine gamma-synthase: AWM70_02870.
* Thiosulfate <=> Sulfite. Thiosulfate + Cyanide ion <=> Sulfite + Thiocyanate (R01931, EC 2.8.1.1). Catalysed by thiosulfate/3-mercaptopyruvate sulfurtransferase: AWM70_02065.
* D-Glucose 1-phosphate <=> UDP-glucose. UTP + D-Glucose 1-phosphate <=> Diphosphate + UDP-glucose (R00289, EC 2.7.7.9). Catalysed by UTP--glucose-1-phosphate uridylyltransferase: AWM70_00765, AWM70_16835.
* UDP-glucose <=> UDP-glucuronate. UDP-glucose + H2O + 2 NAD+ <=> UDP-glucuronate + 2 NADH + 2 H+ (R00286, EC 1.1.1.22). Catalysed by UDPglucose 6-dehydrogenase: AWM70_00825.
* Ethanol <=> Acetaldehyde. Ethanol + NAD+ <=> Acetaldehyde + NADH + H+ (R00754, EC 1.1.1.1). Catalysed by S-(hydroxymethyl)glutathione dehydrogenase / alcohol dehydrogenase: AWM70_07680; acetaldehyde dehydrogenase / alcohol dehydrogenase: AWM70_10430.
* D-Fructose 1-phosphate <=> Glycerone phosphate. D-Fructose 1-phosphate <=> Glycerone phosphate + D-Glyceraldehyde (R02568, EC 4.1.2.13). Catalysed by fructose-bisphosphate aldolase, class II: AWM70_18465.
* alpha-D-Glucose <=> beta-D-Glucose (R01602, EC 5.1.3.3). Catalysed by aldose 1-epimerase: AWM70_04520, AWM70_14515.
* beta-D-Glucose <=> D-Glucono-1,5-lactone. beta-D-Glucose + NAD+ <=> D-Glucono-1,5-lactone + NADH + H+ (R01520, EC 1.1.1.47). Catalysed by glucose 1-dehydrogenase: AWM70_07825.
* beta-D-Glucose <=> D-Glucono-1,5-lactone. beta-D-Glucose + NADP+ <=> D-Glucono-1,5-lactone + NADPH + H+ (R01521, EC 1.1.1.47). Catalysed by glucose 1-dehydrogenase: AWM70_07825.
* beta-D-Glucose <=> beta-D-Glucose 6-phosphate. ATP + beta-D-Glucose <=> ADP + beta-D-Glucose 6-phosphate (R01600, EC 2.7.1.2). Catalysed by glucokinase: AWM70_14750, AWM70_18190.
* alpha-D-Glucose <=> alpha-D-Glucose 6-phosphate. ATP + alpha-D-Glucose <=> ADP + alpha-D-Glucose 6-phosphate (R01786, EC 2.7.1.2). Catalysed by glucokinase: AWM70_14750, AWM70_18190.
* D-Glucose 1-phosphate <=> alpha-D-Glucose 6-phosphate (R00959, EC 5.4.2.2). Catalysed by phosphoglucomutase: AWM70_17345.
* Butanal <=> Butanoyl-CoA. Butanal + CoA + NAD+ <=> Butanoyl-CoA + NADH + H+ (R01172, EC 1.2.1.10). Catalysed by acetaldehyde dehydrogenase / alcohol dehydrogenase: AWM70_10430.
* Butanoyl-CoA <=> Crotonoyl-CoA. Butanoyl-CoA + NAD+ <=> Crotonoyl-CoA + NADH + H+ (R01171, EC 1.3.1.44). Catalysed by enoyl-[acyl-carrier protein] reductase / trans-2-enoyl-CoA reductase (NAD+): AWM70_01725.
* D-Glucuronate <=> D-Fructuronate (R01482, EC 5.3.1.12). Catalysed by glucuronate isomerase: AWM70_08165.
* Pyridoxine <=> Pyridoxal. Pyridoxine + NADP+ <=> Pyridoxal + NADPH + H+ (R01708, EC 1.1.1.65). Catalysed by pyridoxine 4-dehydrogenase: AWM70_11985.
* L-Homoserine <=> O-Phospho-L-homoserine. ATP + L-Homoserine <=> ADP + O-Phospho-L-homoserine (R01771, EC 2.7.1.39). Catalysed by homoserine kinase: AWM70_13520.
* O-Phospho-L-homoserine <=> L-Threonine. O-Phospho-L-homoserine + H2O <=> L-Threonine + Orthophosphate (R01466, EC 4.2.3.1). Catalysed by threonine synthase: AWM70_00875, AWM70_13525.
* L-Threonine <=> Glycine. L-Threonine <=> Glycine + Acetaldehyde (R00751, EC 4.1.2.48). Catalysed by threonine aldolase: AWM70_19810.
* L-Homoserine <=> L-Aspartate 4-semialdehyde. L-Homoserine + NAD+ <=> L-Aspartate 4-semialdehyde + NADH + H+ (R01773, EC 1.1.1.3). Catalysed by homoserine dehydrogenase: AWM70_13530.
* L-Homoserine <=> L-Aspartate 4-semialdehyde. L-Homoserine + NADP+ <=> L-Aspartate 4-semialdehyde + NADPH + H+ (R01775, EC 1.1.1.3). Catalysed by homoserine dehydrogenase: AWM70_13530.
* L-Homoserine <=> O-Succinyl-L-homoserine. Succinyl-CoA + L-Homoserine <=> CoA + O-Succinyl-L-homoserine (R01777, EC 2.3.1.46). Catalysed by homoserine O-acetyltransferase/O-succinyltransferase: AWM70_19330; homoserine O-succinyltransferase/O-acetyltransferase: AWM70_02865.
* (S)-Lactate <=> Pyruvate. (S)-Lactate + NAD+ <=> Pyruvate + NADH + H+ (R00703, EC 1.1.1.27). Catalysed by L-lactate dehydrogenase: AWM70_08275, ldh (AWM70_10515).
* D-Mannonate <=> D-Fructuronate. D-Mannonate + NAD+ <=> D-Fructuronate + NADH + H+ (R02454, EC 1.1.1.57). Catalysed by fructuronate reductase: AWM70_08170.
* LL-2,6-Diaminoheptanedioate <=> meso-2,6-Diaminoheptanedioate (R02735, EC 5.1.1.7). Catalysed by diaminopimelate epimerase: AWM70_10645.
* meso-2,6-Diaminoheptanedioate <=> L-Lysine. meso-2,6-Diaminoheptanedioate <=> L-Lysine + CO2 (R00451, EC 4.1.1.20). Catalysed by diaminopimelate decarboxylase: AWM70_10070.
* 2-Carboxy-2,5-dihydro-5-oxofuran-2-acetate <=> 2-Oxo-2,3-dihydrofuran-5-acetate. 2-Carboxy-2,5-dihydro-5-oxofuran-2-acetate <=> 2-Oxo-2,3-dihydrofuran-5-acetate + CO2 (R03470, EC 4.1.1.44). Catalysed by 4-carboxymuconolactone decarboxylase: AWM70_09170.
* O-Phospho-L-serine <=> 3-Phosphonooxypyruvate. O-Phospho-L-serine + 2-Oxoglutarate <=> 3-Phosphonooxypyruvate + L-Glutamate (R04173, EC 2.6.1.52). Catalysed by phosphoserine aminotransferase: AWM70_02955.
* 2,3,4,5-Tetrahydrodipicolinate <=> (2S,4S)-4-Hydroxy-2,3,4,5-tetrahydrodipicolinate. 2,3,4,5-Tetrahydrodipicolinate + NAD+ + H2O <=> (2S,4S)-4-Hydroxy-2,3,4,5-tetrahydrodipicolinate + NADH + H+ (R04198, EC 1.17.1.8). Catalysed by 4-hydroxy-tetrahydrodipicolinate reductase: AWM70_09715.
* 2,3,4,5-Tetrahydrodipicolinate <=> (2S,4S)-4-Hydroxy-2,3,4,5-tetrahydrodipicolinate. 2,3,4,5-Tetrahydrodipicolinate + NADP+ + H2O <=> (2S,4S)-4-Hydroxy-2,3,4,5-tetrahydrodipicolinate + NADPH + H+ (R04199, EC 1.17.1.8). Catalysed by 4-hydroxy-tetrahydrodipicolinate reductase: AWM70_09715.
* N-Succinyl-LL-2,6-diaminoheptanedioate <=> N-Succinyl-2-L-amino-6-oxoheptanedioate. N-Succinyl-LL-2,6-diaminoheptanedioate + 2-Oxoglutarate <=> N-Succinyl-2-L-amino-6-oxoheptanedioate + L-Glutamate (R04475, EC 2.6.1.17). Catalysed by acetylornithine/N-succinyldiaminopimelate aminotransferase: AWM70_17055.
* Chloroacetaldehyde <=> Chloroacetic acid. Chloroacetaldehyde + NAD+ + H2O <=> Chloroacetic acid + NADH + H+ (R05286, EC 1.2.1.3). Catalysed by aldehyde dehydrogenase (NAD+): AWM70_02095.
* Chloroacetic acid <=> Glycolate. Chloroacetic acid + H2O <=> Glycolate + Hydrochloric acid (R05287, EC 3.8.1.2). Catalysed by 2-haloacid dehalogenase: AWM70_06190.
* trans-3-Chloro-2-propene-1-ol <=> trans-3-Chloroallyl aldehyde. trans-3-Chloro-2-propene-1-ol + NAD+ <=> trans-3-Chloroallyl aldehyde + NADH + H+ (R05233, EC 1.1.1.1). Catalysed by S-(hydroxymethyl)glutathione dehydrogenase / alcohol dehydrogenase: AWM70_07680; acetaldehyde dehydrogenase / alcohol dehydrogenase: AWM70_10430.
* trans-3-Chloroallyl aldehyde <=> trans-3-Chloroacrylic acid. trans-3-Chloroallyl aldehyde + H2O <=> trans-3-Chloroacrylic acid + 2 H+ (R05237, EC 1.2.1.3). Catalysed by aldehyde dehydrogenase (NAD+): AWM70_02095.
* cis-3-Chloro-2-propene-1-ol <=> cis-3-Chloroallyl aldehyde. cis-3-Chloro-2-propene-1-ol + NAD+ <=> cis-3-Chloroallyl aldehyde + NADH + H+ (R05234, EC 1.1.1.1). Catalysed by S-(hydroxymethyl)glutathione dehydrogenase / alcohol dehydrogenase: AWM70_07680; acetaldehyde dehydrogenase / alcohol dehydrogenase: AWM70_10430.
* cis-3-Chloroallyl aldehyde <=> cis-3-Chloroacrylic acid. cis-3-Chloroallyl aldehyde + H2O <=> cis-3-Chloroacrylic acid + 2 H+ (R05238, EC 1.2.1.3). Catalysed by aldehyde dehydrogenase (NAD+): AWM70_02095.
* 4-Hydroxyphthalate <=> 3-Hydroxybenzoate. 4-Hydroxyphthalate <=> 3-Hydroxybenzoate + CO2 (R05375, EC 4.1.1.55). Catalysed by 4,5-dihydroxyphthalate decarboxylase: AWM70_00715.
* D-Mannonate <=> 2-Dehydro-3-deoxy-D-gluconate. D-Mannonate <=> 2-Dehydro-3-deoxy-D-gluconate + H2O (R05606, EC 4.2.1.8). Catalysed by mannonate dehydratase: AWM70_08175.
* 1-Hydroxymethylnaphthalene <=> 1-Naphthaldehyde. 1-Hydroxymethylnaphthalene + NAD+ <=> 1-Naphthaldehyde + NADH + H+ (R06917, EC 1.1.1.1). Catalysed by S-(hydroxymethyl)glutathione dehydrogenase / alcohol dehydrogenase: AWM70_07680; acetaldehyde dehydrogenase / alcohol dehydrogenase: AWM70_10430.
* (2-Naphthyl)methanol <=> 2-Naphthaldehyde. (2-Naphthyl)methanol + NAD+ <=> 2-Naphthaldehyde + NADH + H+ (R06927, EC 1.1.1.1). Catalysed by S-(hydroxymethyl)glutathione dehydrogenase / alcohol dehydrogenase: AWM70_07680; acetaldehyde dehydrogenase / alcohol dehydrogenase: AWM70_10430.
* 2,4-Diamino-6-nitrotoluene <=> 2,4-Diamino-6-hydroxylaminotoluene (R08034, EC 1.2.7.1). Catalysed by pyruvate ferredoxin oxidoreductase alpha subunit: AWM70_07840; pyruvate ferredoxin oxidoreductase gamma subunit: AWM70_07835.
* L-Fucono-1,5-lactone <=> L-Fuconate. L-Fucono-1,5-lactone + H2O <=> L-Fuconate (R10689, EC 3.1.1.120). Catalysed by L-fucono-1,5-lactonase: AWM70_07785, AWM70_07910.
* scyllo-Inositol <=> 2,4,6/3,5-Pentahydroxycyclohexanone. scyllo-Inositol + NADP+ <=> 2,4,6/3,5-Pentahydroxycyclohexanone + NADPH + H+ (R09954, EC 1.1.1.-). Catalysed by scyllo-inositol 2-dehydrogenase (NADP+): AWM70_01700.

Other genes on the map
* AWM70_12080: 5-keto-4-deoxyuronate isomerase [K01815; EC 5.3.1.17]
* AWM70_07780: fucose isomerase [K02431; EC 5.1.3.29]
* AWM70_09895: ferredoxin [K04755]

The pathway described above: Microbial metabolism in diverse environments - Paenibacillus yonginensis
KEGG pathway pyg01120
Class: Pathway map

Modules complete in this genome
* Formaldehyde assimilation, ribulose monophosphate pathway (M00345)
* Pentose phosphate pathway (Pentose phosphate cycle) (M00004)
* Pentose phosphate pathway, oxidative phase, glucose-6P => ribulose-5P (M00006)
* Pentose phosphate pathway, non-oxidative phase, fructose-6P => ribose-5P (M00007)
* Galacturonate degradation, bacteria, galacturonate => pyruvate + glyceraldehyde-3P (M00631)
* Phosphate acetyltransferase-acetate kinase pathway, acetyl-CoA => acetate (M00579)
* Pentose phosphate pathway, archaea, fructose-6P => ribose-5P (M00580)
* CAM (Crassulacean acid metabolism), dark (M00168)
